Path2Models BMID000000140670: Styrene degradation
Organism: Salmonella gallinarum (strain 287/91 / NCTC 13346)
1 reaction and 1 gene.
The model assigns no subsystems; reactions are grouped by the KEGG pathway of their KEGG reaction, so a group may be only a fragment of its pathway. Arrows are two-way because the pipeline did not curate directions.

1. Phenylacetaldehyde:NAD+ oxidoreductase, EC 1.2.1.39, 1.2.1.5
   H2O + phenylacetaldehyde + NAD(+) <-> 2 H(+) + NADH(2-) + phenylacetate  (intracellular)
   Genes: SG3023